Pyrimidine metabolism in Lactobacillus johnsonii FI9785
Subsystem of Lactobacillus johnsonii FI9785 (Tjmoutinho/Lactobacillus), a genome-scale metabolic model of Lactobacillus johnsonii FI9785. It holds 36 reactions and 33 genes.
The model file names no subsystems; reactions are grouped by the subsystem or pathway that their identifiers have in BiGG, VMH, KEGG or MetaCyc, so a group may be only a fragment of its pathway.

1. ATP:CMP phosphotransferase, EC 2.7.4.14, 2.7.4.25
   ATP + CMP + H+ ⇌ ADP + CDP  (cytosol)
   Genes: 633699_._4_._peg_._1045

2. 2'-Deoxycytidine diphosphate:oxidized-thioredoxin 2'-oxidoreductase, EC 1.17.4.1
   CDP + trdrd → H2O + dCDP + trdox  (cytosol)
   Genes: 633699_._4_._peg_._1562

3. ATP:dCMP phosphotransferase, EC 2.7.4.14, 2.7.4.25
   ATP + H+ + dCMP ⇌ ADP + dCDP  (cytosol)
   Genes: 633699_._4_._peg_._1045

4. NADPH:oxidized-thioredoxin oxidoreductase, EC 1.6.4.5, 1.8.1.9
   NADPH + H+ + trdox ⇌ NADP + trdrd  (cytosol)
   Genes: 633699_._4_._peg_._1279 or 633699_._4_._peg_._452

5. 2'-Deoxyuridine 5'-triphosphate:oxydized-thioredoxin 2'-oxidoreductase, EC 1.17.4.2
   CTP + trdrd → H2O + dCTP + trdox  (cytosol)
   Genes: 633699_._4_._peg_._144

6. 2'-Deoxyuridine 5'-triphosphate:oxydized-thioredoxin 2'-oxidoreductase, EC 1.17.4.2
   UTP + trdrd → H2O + dUTP + trdox  (cytosol)
   Genes: 633699_._4_._peg_._144

7. dUTP nucleotidohydrolase, EC 3.6.1.19, 3.6.1.23
   H2O + dUTP → PPi + 2 H+ + dUMP  (cytosol)
   Genes: 633699_._4_._peg_._352

8. ATP:deoxyuridine 5'-phosphotransferase, EC 2.7.1.21
   ATP + Deoxyuridine ⇌ ADP + H+ + dUMP  (cytosol)
   Genes: 633699_._4_._peg_._1205

9. ATP:dUMP phosphotransferase, EC 2.7.4.4, 2.7.4.9
   ATP + H+ + dUMP ⇌ ADP + dUDP  (cytosol)
   Genes: 633699_._4_._peg_._653

10. 5,10-Methylenetetrahydrofolate:dUMP C-methyltransferase, EC 2.1.1.45
   5-10-Methylenetetrahydrofolate + dUMP → dTMP + Dihydrofolate  (cytosol)
   Genes: 633699_._4_._peg_._726

11. ATP:thymidine 5'-phosphotransferase, EC 2.7.1.21
   ATP + Thymidine ⇌ ADP + H+ + dTMP  (cytosol)
   Genes: 633699_._4_._peg_._1205

12. ATP:dTMP phosphotransferase, EC 2.7.4.12, 2.7.4.13, 2.7.4.9
   ATP + H+ + dTMP ⇌ ADP + dTDP  (cytosol)
   Genes: 633699_._4_._peg_._386

13. 2'-Deoxyuridine 5'-diphosphate:oxidized-thioredoxin 2'-oxidoreductase, EC 1.17.4.1
   UDP + trdrd → H2O + dUDP + trdox  (cytosol)
   Genes: 633699_._4_._peg_._1562

14. dCMP aminohydrolase, EC 3.5.4.12
   H2O + H+ + dCMP → NH3 + dUMP  (cytosol)
   Genes: 633699_._4_._peg_._213

15. Orotidine-5'-phosphate:diphosphate phospho-alpha-D-ribosyl-transferase, EC 2.4.2.10
   PRPP + Orotate → PPi + H+ + Orotidylic acid  (cytosol)
   Genes: 633699_._4_._peg_._843

16. orotidine-5'-phosphate carboxy-lyase (UMP-forming), EC 4.1.1.23
   H+ + Orotidylic acid → CO2 + UMP  (cytosol)
   Genes: 633699_._4_._peg_._844

17. GTP:uridine 5'-phosphotransferase, EC 2.7.1.48
   GTP + Uridine ⇌ GDP + H+ + UMP  (cytosol)
   Genes: 633699_._4_._peg_._559

18. ATP:UMP phosphotransferase, EC 2.7.4.14, 2.7.4.22, 2.7.4.4
   ATP + H+ + UMP ⇌ ADP + UDP  (cytosol)
   Genes: 633699_._4_._peg_._315 or 633699_._4_._peg_._653

19. ATP:uridine 5'-phosphotransferase, EC 2.7.1.48
   ATP + Uridine ⇌ ADP + H+ + UMP  (cytosol)
   Genes: 633699_._4_._peg_._559

20. ITP:uridine 5'-phosphotransferase, EC 2.7.1.48
   ITP + Uridine ⇌ H+ + IDP + UMP  (cytosol)
   Genes: 633699_._4_._peg_._559

21. ITP:cytidine 5'-phosphotransferase, EC 2.7.1.48
   ITP + Cytidine ⇌ CMP + H+ + IDP  (cytosol)
   Genes: 633699_._4_._peg_._1045

22. (S)-Dihydroorotate amidohydrolase, EC 3.5.2.3
   H2O + S-Dihydroorotate ⇌ H+ + N-Carbamoyl-L-aspartate  (cytosol)
   Genes: 633699_._4_._peg_._848

23. GTP:cytidine 5'-phosphotransferase, EC 2.7.1.-, 2.7.1.48
   GTP + Cytidine ⇌ GDP + CMP + H+  (cytosol)
   Genes: 633699_._4_._peg_._559

24. 2',3'-Cyclic CMP 3'-nucleotidohydrolase, EC 3.1.4.16
   H2O + 2',3'-Cyclic CMP → H+ + 3'-CMP  (cytosol)
   Genes: 633699_._4_._peg_._1059

25. 2',3'-Cyclic UMP 3'-nucleotidohydrolase, EC 3.1.4.16
   H2O + 2',3'-Cyclic UMP → H+ + 3'-UMP  (cytosol)
   Genes: 633699_._4_._peg_._1059

26. UTP:L-glutamine amido-ligase (ADP-forming), EC 6.3.4.2
   H2O + ATP + L-Glutamine + UTP → ADP + Phosphate + L-Glutamate + CTP + 2 H+  (cytosol)
   Genes: 633699_._4_._peg_._237

27. UTP:ammonia ligase(ADP-forming), EC 6.3.4.2
   ATP + NH3 + UTP ⇌ ADP + Phosphate + CTP + 2 H+  (cytosol)
   Genes: 633699_._4_._peg_._237

28. hydrogen-carbonate:L-glutamine amido-ligase (ADP-forming, carbamate-phosphorylating), EC 6.3.5.5
   H2O + 2 ATP + L-Glutamine + H2CO3 → 2 ADP + Phosphate + L-Glutamate + 2 H+ + Carbamoylphosphate  (cytosol)
   Genes: (633699_._4_._peg_._849 or 633699_._4_._peg_._924) and (633699_._4_._peg_._850 or 633699_._4_._peg_._925)

29. Carbamoyl-phosphate:L-aspartate carbamoyltransferase, EC 2.1.3.2
   L-Aspartate + Carbamoylphosphate → Phosphate + H+ + N-Carbamoyl-L-aspartate  (cytosol)
   Genes: 633699_._4_._peg_._847

30. ATP:cytidine 5'-phosphotransferase, EC 2.7.1.-, 2.7.1.213, 2.7.1.48
   ATP + Cytidine ⇌ ADP + CMP + H+  (cytosol)
   Genes: 633699_._4_._peg_._559

31. UTP:cytidine 5'-phosphotransferase, EC 2.7.1.48
   UTP + Cytidine ⇌ UDP + CMP + H+  (cytosol)
   Genes: 633699_._4_._peg_._559

32. Deoxycytidine aminohydrolase, EC 3.5.4.14, 3.5.4.5
   H2O + H+ + Deoxycytidine → NH3 + Deoxyuridine  (cytosol)
   Genes: 633699_._4_._peg_._645 or 633699_._4_._peg_._891

33. Cytidine aminohydrolase, EC 3.5.4.5
   H2O + H+ + Cytidine → NH3 + Uridine  (cytosol)
   Genes: 633699_._4_._peg_._645 or 633699_._4_._peg_._891

34. Uridine:phosphate alpha-D-ribosyltransferase, EC 2.4.2.2, 2.4.2.3
   Phosphate + Uridine ⇌ Uracil + Ribose 1-phosphate  (cytosol)
   Genes: 633699_._4_._peg_._887 or 633699_._4_._peg_._888

35. uracil hydro-lyase (adding D-ribose 5-phosphate;pseudouridine-5'-phosphate-forming), EC 3.2.-.-, 4.2.1.70
   Uracil + ribose-5-phosphate → H2O + Pseudouridine 5'-phosphate  (cytosol)
   Genes: 633699_._4_._peg_._1048 and 633699_._4_._peg_._1178 and 633699_._4_._peg_._923

36. UMP:diphosphate phospho-alpha-D-ribosyltransferase, EC 2.4.2.9
   Uracil + PRPP → PPi + H+ + UMP  (cytosol)
   Genes: (633699_._4_._peg_._846 or 633699_._4_._peg_._851) and 633699_._4_._peg_._1201